Methane metabolism in Ehrlichia chaffeensis str. Jax
Subsystem of 1249652.3 (emmamglass/PATHGENN), a genome-scale metabolic model of Ehrlichia chaffeensis str. Jax. It holds 4 reactions and 4 genes.
The model file names no subsystems; reactions are grouped by the subsystem or pathway that their identifiers have in BiGG, VMH, KEGG or MetaCyc, so a group may be only a fragment of its pathway.
Identifiers like ech:ECH_0311 are KEGG genes, often of other species, which seem to stand in for this genome's matching genes.

1. 5,10-methylenetetrahydromethanopterin:glycine hydroxymethyltransferase, EC 2.1.2.-, 2.1.2.1
   H4MPT + L-Serine ⇌ 5,10-Methylenetetrahydromethanopterin + H2O + Glycine  (cytosol)
   Genes: ech:ECH_0311

2. Fructose-Bisphosphate Aldolase, Putative, EC 4.1.2.13
   Glycerone-phosphate + Glyceraldehyde3-phosphate ⇌ D-fructose-1,6-bisphosphate  (cytosol)
   Genes: ech:ECH_0097

3. Fructose-1,6-Bisphosphatase, Putative / D-Fructose-1,6-Bisphosphate 1-Phosphohydrolase, Putative / Fbpase, Putative, EC 3.1.3.11
   D-fructose-1,6-bisphosphate + H2O ⇌ D-fructose-6-phosphate + Phosphate  (cytosol)
   Genes: ech:ECH_0356

4. Formate dehydrogenase (NADP+), EC 1.17.1.10, 1.2.1.43
   NADP + Formate → NADPH + CO2  (cytosol)
   Genes: dao:Desac_2111